# Cardiolipin Biosynthesis CL(i-13:0/a-25:0/a-25:0/i-21:0)[rac] (SMP0372506)

Organism: Homo sapiens
Category: Metabolite Pathway / Metabolic

## Summary
Cardiolipin (CL) is an important component of the inner mitochondrial membrane where it constitutes about 20% of the total lipid composition. It is essential for the optimal function of numerous enzymes that are involved in mitochondrial energy metabolism (Wikipedia). Cardiolipin biosynthesis occurs mainly in the mitochondria, but there also exists an alternative synthesis route for CDP-diacylglycerol that takes place in the endoplasmic reticulum. This second route may supplement this pathway. All membrane-localized enzymes are coloured dark green in the image. First, dihydroxyacetone phosphate (or glycerone phosphate) from glycolysis is used by the cytosolic enzyme glycerol-3-phosphate dehydrogenase [NAD(+)] to synthesize sn-glycerol 3-phosphate. Second, the mitochondrial outer membrane enzyme glycerol-3-phosphate acyltransferase esterifies an acyl-group to the sn-1 position of sn-glycerol 3-phosphate to form 1-acyl-sn-glycerol 3-phosphate (lysophosphatidic acid or LPA). Third, the enzyme 1-acyl-sn-glycerol-3-phosphate acyltransferase converts LPA into phosphatidic acid (PA or 1,2-diacyl-sn-glycerol 3-phosphate) by esterifying an acyl-group to the sn-2 position of the glycerol backbone. PA is then transferred to the inner mitochondrial membrane to continue cardiolipin synthesis. Fourth, magnesium-dependent phosphatidate cytidylyltransferase catalyzes the conversion of PA into CDP-diacylglycerol. Fifth, CDP-diacylglycerol--glycerol-3-phosphate 3-phosphatidyltransferase synthesizes phosphatidylglycerophosphate (PGP). Sixth, phosphatidylglycerophosphatase and protein-tyrosine phosphatase dephosphorylates PGP to form phosphatidylglycerol (PG). Last, cardiolipin synthase catalyzes the synthesis of cardiolipin by transferring a phosphatidyl group from a second CDP-diacylglycerol to PG. It requires a divalent metal cation cofactor.

## Reactions among these elements
1. Dihydroxyacetone phosphate + NADH => Glycerol 3-phosphate + NAD; catalyst: Glycerol-3-phosphate dehydrogenase [NAD(+)], cytoplasmic (GPD1)
2. Isotridecanoyl-CoA + Glycerol 3-phosphate => Coenzyme A + LysoPA(i-13:0/0:0); catalyst: Glycerol-3-phosphate acyltransferase (GPAM)
3. LysoPA(i-13:0/0:0) + Anteisopentacosanoyl-CoA => PA(i-13:0/a-25:0) + Coenzyme A; catalyst: 1-Acyl-sn-glycerol-3-phosphate acyltransferase epsilon (AGPAT5)
4. Cytidine triphosphate + PA(i-13:0/a-25:0) => Pyrophosphate + CDP-DG(i-13:0/a-25:0); catalyst: Phosphatidate cytidylyltransferase 2 (CDS2)
5. CDP-DG(i-13:0/a-25:0) + Glycerol 3-phosphate => PGP(i-13:0/a-25:0) + Cytidine monophosphate; catalyst: CDP-diacylglycerol--glycerol-3-phosphate 3-phosphatidyltransferase, mitochondrial (PGS1)

## Proteins
Glycerol-3-phosphate dehydrogenase [NAD(+)], cytoplasmic (GPD1, P21695); 1-Acyl-sn-glycerol-3-phosphate acyltransferase epsilon (AGPAT5, Q9NUQ2); Phosphatidate cytidylyltransferase 2 (CDS2, O95674); CDP-diacylglycerol--glycerol-3-phosphate 3-phosphatidyltransferase, mitochondrial (PGS1, Q32NB8); Phosphatidylglycerophosphatase and protein-tyrosine phosphatase 1 (PTPMT1, Q8WUK0); Cardiolipin synthase (CRLS1, Q9UJA2); Glycerol-3-phosphate acyltransferase

## Genes in the diagram
GPAM

## Metabolites
Anteisopentacosanoyl-CoA; CDP-DG(a-25:0/i-21:0); CDP-DG(i-13:0/a-25:0); Coenzyme A; Cytidine monophosphate; Cytidine triphosphate; Dihydroxyacetone phosphate; Glycerol 3-phosphate; Hydrogen Ion; Isotridecanoyl-CoA; LysoPA(i-13:0/0:0); NAD; NADH; PA(i-13:0/a-25:0); PG(16:0/16:0); PGP(i-13:0/a-25:0); Phosphate; Pyrophosphate; Water

## References
PMID 16678169, PMID 21173190, PMID 22409430, PMID 16460752, PMID 24549054, PMID 7772607, PMID 14702039, PMID 17974005